output_orthofinder_from_sf301 (PaulineGHG/aucomana): chorismate biosynthesis from 3-dehydroquinate
Organism: an organism or community that the file does not name
5 reactions and 6 genes.

reaction | equation | compartment | EC | gene rule | PMID
3-dehydroquinate dehydratase | 3-dehydroquinate ⇌ 3-dehydroshikimate + H2O | cytosol | - | EcHS_A1774 | -
dehydroshikimate reductase | H+ + 3-dehydroshikimate + NADPH → shikimate + NADP+ | cytosol | - | EcHS_A3475 | -
shikimate kinase II | shikimate + ATP → H+ + shikimate 3-phosphate + ADP | cytosol | - | (EcHS_A0456) or (EcHS_A3586) | -
5-enolpyruvylshikimate-3-phosphate synthetase | shikimate 3-phosphate + phosphoenolpyruvate ⇌ 5-enolpyruvoyl-shikimate 3-phosphate + phosphate | cytosol | - | EcHS_A1014 | -
chorismate synthase | 5-enolpyruvoyl-shikimate 3-phosphate → chorismate + phosphate | cytosol | - | EcHS_A2481 | -